One subsystem of AGORA2 Enterococcus faecalis TX4000, a genome-scale metabolic model of Enterococcus faecalis TX4000, version 2.01: 7 reactions and 5 genes.

1. UDP-apiose:apigenin 7-O-beta-D-glucoside 2-O-beta-D-apiofuranosyltransferase
   Apigenin 7-O-beta-D-glucoside + UDP-apiose <=> Apigenin 7-O-[beta-D-apiosyl-(1->2)-beta-D-glucoside] + H+ + UDP  (cytosol)
   Genes: HMPREF9496_RS09400

2. ATP:L-arabinose 1-phosphotransferase
   L-arabinose + ATP <=> ADP + beta-L-Arabinose 1-phosphate  (cytosol)
   Genes: HMPREF9496_RS15910 or WP_002385342.1

3. Digalacturonate hydrolase
   Digalacturonate + H2O <=> 2 D-Galacturonate  (cytosol)
   Genes: HMPREF9496_RS08790

4. Beta-2-1 fructan degradation, extracellular, EC 3.2.1.65
   2 H2O + Kestose (2 fru, 1 glc inulin-type fructo-oligosaccharide) => 2 D-Fructose + D-glucose  (extracellular space)

5. Beta-2-1 fructan degradation, extracellular, EC 3.2.1.65
   4 H2O + Kestopentaose (4 fru, 1 glc inulin-type fructo-oligosaccharide) => 4 D-Fructose + D-glucose  (extracellular space)

6. Beta-2-1 fructan degradation, extracellular, EC 3.2.1.65
   3 H2O + Kestotetraose (3 fru, 1 glc inulin-type fructo-oligosaccharide) => 3 D-Fructose + D-glucose  (extracellular space)

7. sucrose hydrolyzing enzyme, EC 3.2.1.26
   H2O + Sucrose => D-Fructose + D-glucose  (cytosol)
   Genes: WP_002384461.1
   MetaNetX MNXR93687

Subsystem: Plant polysaccharide degradation